One subsystem of Latest workspace (chan-csu/OptForce_Bdoh), a genome-scale metabolic model of an organism or community that the file does not name: 3 reactions and 2 genes.
The model file names no subsystems; reactions are grouped by the subsystem or pathway that their identifiers have in BiGG, VMH, KEGG or MetaCyc, so a group may be only a fragment of its pathway.

1. Deoxycytidine aminohydrolase
   H+ + H2O + Deoxycytidine ⇌ NH3 + Deoxyuridine
   Genes: CLAU_3828

2. deoxyuridine:orthophosphate 2-deoxy-D-ribosyltransferase
   Phosphate + Deoxyuridine ⇌ Uracil + deoxyribose-1-phosphate
   Genes: CLAU_3832

3. Thymidine:orthophosphate deoxyribosyltransferase
   Phosphate + Thymidine ⇌ deoxyribose-1-phosphate + Thymine
   Genes: CLAU_3832

Subsystem: pyrimidine deoxyribonucleosides degradation